One subsystem of pcSecYeast_NG (edkerk/pcSecYeastSpecies), a genome-scale metabolic model of Saccharomyces cerevisiae S288C: 9715 reactions and 290 genes (part 41 of 43).
The model file names no subsystems; reactions are grouped by the subsystem or pathway that their identifiers have in BiGG, VMH, KEGG or MetaCyc, so a group may be only a fragment of its pathway.

reaction | equation | compartment | EC | gene rule | PMID
Importing YLR221C into n | YLR221C_peptide [cytoplasm] => YLR221C_peptide [nucleus] | several | - | - | -
export YLR221C subunit from n | YLR221C_subunit [nucleus] => YLR221C_subunit [cytoplasm] | several | - | - | -
Importing YLR222C into n | YLR222C_peptide [cytoplasm] => YLR222C_peptide [nucleus] | several | - | - | -
export YLR222C subunit from n | YLR222C_subunit [nucleus] => YLR222C_subunit [cytoplasm] | several | - | - | -
Importing YLR276C into n | YLR276C_peptide [cytoplasm] => YLR276C_peptide [nucleus] | several | - | - | -
export YLR276C subunit from n | YLR276C_subunit [nucleus] => YLR276C_subunit [cytoplasm] | several | - | - | -
Importing YLR336C into n | YLR336C_peptide [cytoplasm] => YLR336C_peptide [nucleus] | several | - | - | -
export YLR336C subunit from n | YLR336C_subunit [nucleus] => YLR336C_subunit [cytoplasm] | several | - | - | -
Importing YLR409C into n | YLR409C_peptide [cytoplasm] => YLR409C_peptide [nucleus] | several | - | - | -
export YLR409C subunit from n | YLR409C_subunit [nucleus] => YLR409C_subunit [cytoplasm] | several | - | - | -
Importing YLR430W into n | YLR430W_peptide [cytoplasm] => YLR430W_peptide [nucleus] | several | - | - | -
export YLR430W subunit from n | YLR430W_subunit [nucleus] => YLR430W_subunit [cytoplasm] | several | - | - | -
Importing YLR449W into n | YLR449W_peptide [cytoplasm] => YLR449W_peptide [nucleus] | several | - | - | -
export YLR449W subunit from n | YLR449W_subunit [nucleus] => YLR449W_subunit [cytoplasm] | several | - | - | -
Importing YML074C into n | YML074C_peptide [cytoplasm] => YML074C_peptide [nucleus] | several | - | - | -
export YML074C subunit from n | YML074C_subunit [nucleus] => YML074C_subunit [cytoplasm] | several | - | - | -
Importing YML093W into n | YML093W_peptide [cytoplasm] => YML093W_peptide [nucleus] | several | - | - | -
export YML093W subunit from n | YML093W_subunit [nucleus] => YML093W_subunit [cytoplasm] | several | - | - | -
Importing YMR049C into n | YMR049C_peptide [cytoplasm] => YMR049C_peptide [nucleus] | several | - | - | -
export YMR049C subunit from n | YMR049C_subunit [nucleus] => YMR049C_subunit [cytoplasm] | several | - | - | -
Importing YMR093W into n | YMR093W_peptide [cytoplasm] => YMR093W_peptide [nucleus] | several | - | - | -
export YMR093W subunit from n | YMR093W_subunit [nucleus] => YMR093W_subunit [cytoplasm] | several | - | - | -
Importing YMR128W into n | YMR128W_peptide [cytoplasm] => YMR128W_peptide [nucleus] | several | - | - | -
export YMR128W subunit from n | YMR128W_subunit [nucleus] => YMR128W_subunit [cytoplasm] | several | - | - | -
Importing YMR229C into n | YMR229C_peptide [cytoplasm] => YMR229C_peptide [nucleus] | several | - | - | -
export YMR229C subunit from n | YMR229C_subunit [nucleus] => YMR229C_subunit [cytoplasm] | several | - | - | -
Importing YMR290C into n | YMR290C_peptide [cytoplasm] => YMR290C_peptide [nucleus] | several | - | - | -
export YMR290C subunit from n | YMR290C_subunit [nucleus] => YMR290C_subunit [cytoplasm] | several | - | - | -
Importing YNL002C into n | YNL002C_peptide [cytoplasm] => YNL002C_peptide [nucleus] | several | - | - | -
export YNL002C subunit from n | YNL002C_subunit [nucleus] => YNL002C_subunit [cytoplasm] | several | - | - | -
Importing YNL061W into n | YNL061W_peptide [cytoplasm] => YNL061W_peptide [nucleus] | several | - | - | -
export YNL061W subunit from n | YNL061W_subunit [nucleus] => YNL061W_subunit [cytoplasm] | several | - | - | -
Importing YNL075W into n | YNL075W_peptide [cytoplasm] => YNL075W_peptide [nucleus] | several | - | - | -
export YNL075W subunit from n | YNL075W_subunit [nucleus] => YNL075W_subunit [cytoplasm] | several | - | - | -
Importing YNL182C into n | YNL182C_peptide [cytoplasm] => YNL182C_peptide [nucleus] | several | - | - | -
export YNL182C subunit from n | YNL182C_subunit [nucleus] => YNL182C_subunit [cytoplasm] | several | - | - | -
Importing YNL227C into n | YNL227C_peptide [cytoplasm] => YNL227C_peptide [nucleus] | several | - | - | -
export YNL227C subunit from n | YNL227C_subunit [nucleus] => YNL227C_subunit [cytoplasm] | several | - | - | -
Importing YNR038W into n | YNR038W_peptide [cytoplasm] => YNR038W_peptide [nucleus] | several | - | - | -
export YNR038W subunit from n | YNR038W_subunit [nucleus] => YNR038W_subunit [cytoplasm] | several | - | - | -
Importing YNR053C into n | YNR053C_peptide [cytoplasm] => YNR053C_peptide [nucleus] | several | - | - | -
export YNR053C subunit from n | YNR053C_subunit [nucleus] => YNR053C_subunit [cytoplasm] | several | - | - | -
Importing YNR054C into n | YNR054C_peptide [cytoplasm] => YNR054C_peptide [nucleus] | several | - | - | -
export YNR054C subunit from n | YNR054C_subunit [nucleus] => YNR054C_subunit [cytoplasm] | several | - | - | -
Importing YOL010W into n | YOL010W_peptide [cytoplasm] => YOL010W_peptide [nucleus] | several | - | - | -
export YOL010W subunit from n | YOL010W_subunit [nucleus] => YOL010W_subunit [cytoplasm] | several | - | - | -
Importing YOL041C into n | YOL041C_peptide [cytoplasm] => YOL041C_peptide [nucleus] | several | - | - | -
export YOL041C subunit from n | YOL041C_subunit [nucleus] => YOL041C_subunit [cytoplasm] | several | - | - | -
Importing YOL077C into n | YOL077C_peptide [cytoplasm] => YOL077C_peptide [nucleus] | several | - | - | -
export YOL077C subunit from n | YOL077C_subunit [nucleus] => YOL077C_subunit [cytoplasm] | several | - | - | -
Importing YOL144W into n | YOL144W_peptide [cytoplasm] => YOL144W_peptide [nucleus] | several | - | - | -
export YOL144W subunit from n | YOL144W_subunit [nucleus] => YOL144W_subunit [cytoplasm] | several | - | - | -
Importing YOR004W into m | YOR004W_peptide [cytoplasm] => YOR004W_peptide [mitochondrion] | several | - | - | -
export YOR004W subunit from m | YOR004W_subunit [mitochondrion] => YOR004W_subunit [cytoplasm] | several | - | - | -
Importing YOR048C into n | YOR048C_peptide [cytoplasm] => YOR048C_peptide [nucleus] | several | - | - | -
export YOR048C subunit from n | YOR048C_subunit [nucleus] => YOR048C_subunit [cytoplasm] | several | - | - | -
Importing YOR078W into n | YOR078W_peptide [cytoplasm] => YOR078W_peptide [nucleus] | several | - | - | -
export YOR078W subunit from n | YOR078W_subunit [nucleus] => YOR078W_subunit [cytoplasm] | several | - | - | -
Importing YOR206W into n | YOR206W_peptide [cytoplasm] => YOR206W_peptide [nucleus] | several | - | - | -
export YOR206W subunit from n | YOR206W_subunit [nucleus] => YOR206W_subunit [cytoplasm] | several | - | - | -
Importing YOR272W into n | YOR272W_peptide [cytoplasm] => YOR272W_peptide [nucleus] | several | - | - | -
export YOR272W subunit from n | YOR272W_subunit [nucleus] => YOR272W_subunit [cytoplasm] | several | - | - | -
Importing YOR287C into n | YOR287C_peptide [cytoplasm] => YOR287C_peptide [nucleus] | several | - | - | -
export YOR287C subunit from n | YOR287C_subunit [nucleus] => YOR287C_subunit [cytoplasm] | several | - | - | -
Importing YOR294W into n | YOR294W_peptide [cytoplasm] => YOR294W_peptide [nucleus] | several | - | - | -
export YOR294W subunit from n | YOR294W_subunit [nucleus] => YOR294W_subunit [cytoplasm] | several | - | - | -
Importing YOR310C into n | YOR310C_peptide [cytoplasm] => YOR310C_peptide [nucleus] | several | - | - | -
export YOR310C subunit from n | YOR310C_subunit [nucleus] => YOR310C_subunit [cytoplasm] | several | - | - | -
Importing YPL043W into n | YPL043W_peptide [cytoplasm] => YPL043W_peptide [nucleus] | several | - | - | -
export YPL043W subunit from n | YPL043W_subunit [nucleus] => YPL043W_subunit [cytoplasm] | several | - | - | -
Importing YPL093W into n | YPL093W_peptide [cytoplasm] => YPL093W_peptide [nucleus] | several | - | - | -
export YPL093W subunit from n | YPL093W_subunit [nucleus] => YPL093W_subunit [cytoplasm] | several | - | - | -
Importing YPL126W into n | YPL126W_peptide [cytoplasm] => YPL126W_peptide [nucleus] | several | - | - | -
export YPL126W subunit from n | YPL126W_subunit [nucleus] => YPL126W_subunit [cytoplasm] | several | - | - | -
Importing YPL146C into n | YPL146C_peptide [cytoplasm] => YPL146C_peptide [nucleus] | several | - | - | -
export YPL146C subunit from n | YPL146C_subunit [nucleus] => YPL146C_subunit [cytoplasm] | several | - | - | -
Importing YPR112C into n | YPR112C_peptide [cytoplasm] => YPR112C_peptide [nucleus] | several | - | - | -
export YPR112C subunit from n | YPR112C_subunit [nucleus] => YPR112C_subunit [cytoplasm] | several | - | - | -
Importing YPR137W into n | YPR137W_peptide [cytoplasm] => YPR137W_peptide [nucleus] | several | - | - | -
export YPR137W subunit from n | YPR137W_subunit [nucleus] => YPR137W_subunit [cytoplasm] | several | - | - | -
Importing YPR143W into n | YPR143W_peptide [cytoplasm] => YPR143W_peptide [nucleus] | several | - | - | -
export YPR143W subunit from n | YPR143W_subunit [nucleus] => YPR143W_subunit [cytoplasm] | several | - | - | -
Importing YPR144C into n | YPR144C_peptide [cytoplasm] => YPR144C_peptide [nucleus] | several | - | - | -
export YPR144C subunit from n | YPR144C_subunit [nucleus] => YPR144C_subunit [cytoplasm] | several | - | - | -
dummyER Signal peptidase | H2O [cytoplasm] + dummyER_translocate_3 [cytoplasm] => dummyER [endoplasmic reticulum] + dummyER_sp [endoplasmic reticulum] | several | - | - | -
dummyER_export sp to cytosol | dummyER_sp [endoplasmic reticulum] => dummyER_sp [cytoplasm] | several | - | - | -
dummyER_DSB_GPI_removes the acyl chain from the inositol_Bst1p | dummyER_DSB_GPI_G1 [endoplasmic reticulum] => 0.0196886 palmitate [endoplasmic reticulum membrane] + dummyER_DSB_GPI_G2 [endoplasmic reticulum] | several | - | - | -
dummyER_DSB_GPI_G6_OG_M1_M9_Survaliancecplx formation of misfoled protein_Yos9p_Hrd1p_Hrd3p | 8 Ubiquitin_for_Transfer [cytoplasm] + dummyER_DSB_GPI_G6_OG_M1_M9_misf_G5 [endoplasmic reticulum] => 8 Ubiquitin [cytoplasm] + dummyER_DSB_GPI_G6_OG_M1_M9_misf_G6 [cytoplasm] | several | - | - | -
dummyER DSB GPI G6 OG M1 M9 ERAD sec Dsk2p Rad23p Png1p Uba1p complex | dummyER_DSB_GPI_G6_OG_M1_M9_misf_G6 [cytoplasm] => 0.391106 N-acetyl-alpha-D-glucosamine 1-phosphate [cytoplasm] + 1.45866 D-mannose [endoplasmic reticulum] + dummyER_misfolding [cytoplasm] | several | - | - | -
dummyER_DSB_GPI_G6_OG_M1_M8_COPII_GPI_ERGLB_Sec13p_Sec31p_Sec16p_Sed4p_Sec5p_Sec17p COPII formation | dummyER_DSB_GPI_G6_OG_M1_M8_GPI_G1_COP [endoplasmic reticulum] => dummyER_DSB_GPI_G6_OG_M1_M8_GPI_G2_COP [cytoplasm] | several | - | - | -
dummyER_DSB_GPI_G6_OG_M1_M8_COPII_GPI_ERGLB_Ypt1p_Uso1p_bug1p_Bet3p_Bet5p_Trs20p_Trs23p_Trs31p_Trs33p COPII fusion | H2O [cytoplasm] + GTP [cytoplasm] + dummyER_DSB_GPI_G6_OG_M1_M8_GPI_G2_COP [cytoplasm] => H+ [cytoplasm] + phosphate [cytoplasm] + GDP [cytoplasm] + dummyER_DSB_GPI_G6_OG_M1_M8 [Golgi] | several | - | - | -
dummyER DSB GPI G6 OG M1 M8 GNG M3GNA4G2S2 GOG G2 mature transportFromGolgiToOthercompartment | dummyER_DSB_GPI_G6_OG_M1_M8_GNG_M3GNA4G2S2_GOG_G2_mature [Golgi] => dummyER_folding [cytoplasm] | several | - | - | -
deoxyhypusine synthase, cytosolic/mitochondrial | H2O [cytoplasm] + spermidine [cytoplasm] + ubiquinone-6 [mitochondrion] => 4-aminobutanal [cytoplasm] + trimethylenediamine [cytoplasm] + ubiquinol-6 [mitochondrion] | several | - | DYS1 | -
4-aminobutanal transport | 4-aminobutanal [cytoplasm] <=> 4-aminobutanal [mitochondrion] | several | - | - | -
dolichyl-phosphate D-mannosyltransferase | GDP-alpha-D-mannose [cytoplasm] + dolichyl phosphate [cytoplasm] => GDP [cytoplasm] + dolichyl D-mannosyl phosphate [endoplasmic reticulum] | several | - | DPM1 | -
MPD FLippase | dolichyl D-mannosyl phosphate [endoplasmic reticulum] => dolichyl D-mannosyl phosphate [cytoplasm] | several | - | RFT1 | -
8-Amino-7-oxononanoate transport | H+ [extracellular] + 8-amino-7-oxononanoate [extracellular] => H+ [cytoplasm] + 8-amino-7-oxononanoate [cytoplasm] | several | - | BIO5 | -
8-Amino-7-oxononanoate transport | H+ [cytoplasm] + 8-amino-7-oxononanoate [cytoplasm] => H+ [extracellular] + 8-amino-7-oxononanoate [extracellular] | several | - | BIO5 | -
choline transport | H+ [extracellular] + choline [extracellular] => H+ [cytoplasm] + choline [cytoplasm] | several | - | HNM1 | -
choline transport | choline [cytoplasm] => choline [cell envelope] | several | - | HNM1 | -
choline transport | choline [cell envelope] => choline [cytoplasm] | several | - | HNM1 | -
choline transport | choline [cytoplasm] => choline [cell envelope] | several | - | PNS1 | -
choline transport | choline [cell envelope] => choline [cytoplasm] | several | - | PNS1 | -
Protein PNS1 (pH nine-sensitive protein 1) | choline [cytoplasm] => choline [extracellular] | several | - | PNS1 | -
Protein PNS1 (pH nine-sensitive protein 1) | choline [extracellular] => choline [cytoplasm] | several | - | PNS1 | -
CTP transport | H+ [cytoplasm] + CTP [cytoplasm] + CMP [mitochondrion] => H+ [mitochondrion] + CMP [cytoplasm] + CTP [mitochondrion] | several | - | RIM2 | -
CTP transport, mitochondrion-mitochondrial membrane | CTP [mitochondrion] => CTP [mitochondrial membrane] | several | - | RIM2 | -
CTP transport, mitochondrion-mitochondrial membrane | CTP [mitochondrial membrane] => CTP [mitochondrion] | several | - | RIM2 | -
CTP/CMP antiport | 2 H+ [cytoplasm] + CTP [cytoplasm] + CMP [mitochondrion] => 2 H+ [mitochondrion] + CMP [cytoplasm] + CTP [mitochondrion] | several | - | RIM2 | -
D-lactate transport | H+ [extracellular] + (R)-lactate [extracellular] => (R)-lactate [cytoplasm] + H+ [cytoplasm] | several | - | JEN1 | -
D-lactate transport | (R)-lactate [cytoplasm] + H+ [cytoplasm] => H+ [extracellular] + (R)-lactate [extracellular] | several | - | JEN1 | -
D-lactate transport | (R)-lactate [cytoplasm] + H+ [cytoplasm] => (R)-lactate [mitochondrion] + H+ [mitochondrion] | several | - | - | -
episterol transport | episterol [extracellular] => episterol [cytoplasm] | several | - | PDR11 | -
episterol transport | episterol [cytoplasm] => episterol [extracellular] | several | - | PDR11 | -
episterol transport | episterol [extracellular] => episterol [cytoplasm] | several | - | AUS1 | -
episterol transport | episterol [cytoplasm] => episterol [extracellular] | several | - | AUS1 | -
episterol transport, cytoplasm-ER membrane | episterol [cytoplasm] <=> episterol [endoplasmic reticulum membrane] | several | - | - | -
episterol transport, ER membrane-lipid particle | episterol [endoplasmic reticulum membrane] <=> episterol [lipid particle] | several | - | - | -
ethanolamine transport | ethanolamine [extracellular] => ethanolamine [cytoplasm] | several | - | HNM1 | -
ethanolamine transport | ethanolamine [cytoplasm] => ethanolamine [extracellular] | several | - | HNM1 | -
fecosterol transport | fecosterol [extracellular] => fecosterol [cytoplasm] | several | - | PDR11 | -
fecosterol transport | fecosterol [cytoplasm] => fecosterol [extracellular] | several | - | PDR11 | -
fecosterol transport | fecosterol [extracellular] => fecosterol [cytoplasm] | several | - | AUS1 | -
fecosterol transport | fecosterol [cytoplasm] => fecosterol [extracellular] | several | - | AUS1 | -
fecosterol transport | fecosterol [cytoplasm] => fecosterol [cell envelope] | several | - | PDR11 | -
fecosterol transport | fecosterol [cell envelope] => fecosterol [cytoplasm] | several | - | PDR11 | -
fecosterol transport | fecosterol [cytoplasm] => fecosterol [cell envelope] | several | - | AUS1 | -
fecosterol transport | fecosterol [cell envelope] => fecosterol [cytoplasm] | several | - | AUS1 | -
fecosterol transport, cytoplasm-ER membrane | fecosterol [cytoplasm] <=> fecosterol [endoplasmic reticulum membrane] | several | - | - | -
fecosterol transport, ER membrane-lipid particle | fecosterol [endoplasmic reticulum membrane] <=> fecosterol [lipid particle] | several | - | - | -
GDP-mannose antiport | GDP-alpha-D-mannose [cytoplasm] + GMP [Golgi] => GMP [cytoplasm] + GDP-alpha-D-mannose [Golgi] | several | - | VRG4 | -
GDP-alpha-D-mannose transport | GDP-alpha-D-mannose [Golgi] => GDP-alpha-D-mannose [cytoplasm] | several | - | VRG4 | -
GDP-alpha-D-mannose transport | GDP-alpha-D-mannose [cytoplasm] => GDP-alpha-D-mannose [Golgi] | several | - | VRG4 | -
glycero-3-phospho-1-inositol transport | 1-(sn-glycero-3-phospho)-1D-myo-inositol [extracellular] => 1-(sn-glycero-3-phospho)-1D-myo-inositol [cytoplasm] | several | - | GIT1 | -
glycero-3-phospho-1-inositol transport | 1-(sn-glycero-3-phospho)-1D-myo-inositol [cytoplasm] => 1-(sn-glycero-3-phospho)-1D-myo-inositol [extracellular] | several | - | GIT1 | -
1-(sn-glycero-3-phospho)-1D-myo-inositol transport, cell envelope-cytoplasm | 1-(sn-glycero-3-phospho)-1D-myo-inositol [cytoplasm] => 1-(sn-glycero-3-phospho)-1D-myo-inositol [cell envelope] | several | - | GIT1 | -
1-(sn-glycero-3-phospho)-1D-myo-inositol transport, cell envelope-cytoplasm | 1-(sn-glycero-3-phospho)-1D-myo-inositol [cell envelope] => 1-(sn-glycero-3-phospho)-1D-myo-inositol [cytoplasm] | several | - | GIT1 | -
glycine transport | H+ [extracellular] + L-glycine [extracellular] => H+ [cytoplasm] + L-glycine [cytoplasm] | several | - | AGP1 | -
glycine transport | H+ [cytoplasm] + L-glycine [cytoplasm] => H+ [extracellular] + L-glycine [extracellular] | several | - | AGP1 | -
glycine transport | H+ [extracellular] + L-glycine [extracellular] => H+ [cytoplasm] + L-glycine [cytoplasm] | several | - | GAP1 | -
glycine transport | H+ [cytoplasm] + L-glycine [cytoplasm] => H+ [extracellular] + L-glycine [extracellular] | several | - | GAP1 | -
glycine transport | H+ [extracellular] + L-glycine [extracellular] => H+ [cytoplasm] + L-glycine [cytoplasm] | several | - | TAT2 | -
glycine transport | H+ [cytoplasm] + L-glycine [cytoplasm] => H+ [extracellular] + L-glycine [extracellular] | several | - | TAT2 | -
glycine transport | H+ [extracellular] + L-glycine [extracellular] => H+ [cytoplasm] + L-glycine [cytoplasm] | several | - | PUT4 | -
glycine transport | H+ [cytoplasm] + L-glycine [cytoplasm] => H+ [extracellular] + L-glycine [extracellular] | several | - | PUT4 | -
glycine transport | H+ [extracellular] + L-glycine [extracellular] => H+ [cytoplasm] + L-glycine [cytoplasm] | several | - | DIP5 | -
glycine transport | H+ [cytoplasm] + L-glycine [cytoplasm] => H+ [extracellular] + L-glycine [extracellular] | several | - | DIP5 | -
glycine transport | L-glycine [cytoplasm] => L-glycine [mitochondrion] | several | - | YMC1 | -
glycine transport | L-glycine [mitochondrion] => L-glycine [cytoplasm] | several | - | YMC1 | -
Glycine transport (vacuole) | H+ [cytoplasm] + L-glycine [cytoplasm] <=> H+ [vacuole] + L-glycine [vacuole] | several | - | - | -
guanine transport | H+ [extracellular] + guanine [extracellular] => H+ [cytoplasm] + guanine [cytoplasm] | several | - | FCY2 | -
guanine transport | H+ [cytoplasm] + guanine [cytoplasm] => H+ [extracellular] + guanine [extracellular] | several | - | FCY2 | -
guanine transport | H+ [extracellular] + guanine [extracellular] => H+ [cytoplasm] + guanine [cytoplasm] | several | - | FCY21 | -
guanine transport | H+ [cytoplasm] + guanine [cytoplasm] => H+ [extracellular] + guanine [extracellular] | several | - | FCY21 | -
guanine transport | H+ [extracellular] + guanine [extracellular] => H+ [cytoplasm] + guanine [cytoplasm] | several | - | FCY22 | -
guanine transport | H+ [cytoplasm] + guanine [cytoplasm] => H+ [extracellular] + guanine [extracellular] | several | - | FCY22 | -
guanine transport | H+ [extracellular] + guanine [extracellular] => H+ [cytoplasm] + guanine [cytoplasm] | several | - | TPN1 | -
guanine transport | H+ [cytoplasm] + guanine [cytoplasm] => H+ [extracellular] + guanine [extracellular] | several | - | TPN1 | -
guanine transport | guanine [cytoplasm] <=> guanine [mitochondrion] | several | - | - | -
L-arganine transport | H+ [extracellular] + L-arginine [extracellular] => H+ [cytoplasm] + L-arginine [cytoplasm] | several | - | CAN1 | -
L-arganine transport | H+ [cytoplasm] + L-arginine [cytoplasm] => H+ [extracellular] + L-arginine [extracellular] | several | - | CAN1 | -
L-arganine transport | H+ [extracellular] + L-arginine [extracellular] => H+ [cytoplasm] + L-arginine [cytoplasm] | several | - | GAP1 | -
L-arganine transport | H+ [cytoplasm] + L-arginine [cytoplasm] => H+ [extracellular] + L-arginine [extracellular] | several | - | GAP1 | -
L-arganine transport | H+ [extracellular] + L-arginine [extracellular] => H+ [cytoplasm] + L-arginine [cytoplasm] | several | - | ALP1 | -
L-arganine transport | H+ [cytoplasm] + L-arginine [cytoplasm] => H+ [extracellular] + L-arginine [extracellular] | several | - | ALP1 | -
L-arganine transport | L-arginine [cytoplasm] + H+ [vacuole] => H+ [cytoplasm] + L-arginine [vacuole] | several | - | YPQ1 | -
Probable vacuolar amino acid transporter YPQ3 (PQ-loop repeat-containing protein 3) (Protein RTC2) (Restriction of telomere capping protein 2) | L-arginine [vacuole] => L-arginine [cytoplasm] | several | - | RTC2 | -
L-arganine transport | L-arginine [cytoplasm] + H+ [vacuole] => H+ [cytoplasm] + L-arginine [vacuole] | several | - | VBA2 | -
Probable vacuolar amino acid transporter YPQ3 (PQ-loop repeat-containing protein 3) (Protein RTC2) (Restriction of telomere capping protein 2) | L-arginine [vacuole] => L-arginine [cytoplasm] | several | - | YPQ2 | -
arginine transport | H+ [cytoplasm] + L-arginine [cytoplasm] => H+ [mitochondrion] + L-arginine [mitochondrion] | several | - | RTC2 | -
Probable vacuolar amino acid transporter YPQ3 (PQ-loop repeat-containing protein 3) (Protein RTC2) (Restriction of telomere capping protein 2) | L-arginine [cytoplasm] => L-arginine [vacuole] | several | - | RTC2 | -
Probable vacuolar amino acid transporter YPQ3 (PQ-loop repeat-containing protein 3) (Protein RTC2) (Restriction of telomere capping protein 2) | L-arginine [cytoplasm] => L-arginine [vacuole] | several | - | YPQ2 | -
L-asparagine transport | H+ [extracellular] + L-asparagine [extracellular] => H+ [cytoplasm] + L-asparagine [cytoplasm] | several | - | AGP1 | -
L-asparagine transport | H+ [cytoplasm] + L-asparagine [cytoplasm] => H+ [extracellular] + L-asparagine [extracellular] | several | - | AGP1 | -
L-asparagine transport | H+ [extracellular] + L-asparagine [extracellular] => H+ [cytoplasm] + L-asparagine [cytoplasm] | several | - | GNP1 | -
L-asparagine transport | H+ [cytoplasm] + L-asparagine [cytoplasm] => H+ [extracellular] + L-asparagine [extracellular] | several | - | GNP1 | -
L-asparagine transport | H+ [extracellular] + L-asparagine [extracellular] => H+ [cytoplasm] + L-asparagine [cytoplasm] | several | - | GAP1 | -
L-asparagine transport | H+ [cytoplasm] + L-asparagine [cytoplasm] => H+ [extracellular] + L-asparagine [extracellular] | several | - | GAP1 | -
L-asparagine transport | H+ [extracellular] + L-asparagine [extracellular] => H+ [cytoplasm] + L-asparagine [cytoplasm] | several | - | DIP5 | -
L-asparagine transport | H+ [cytoplasm] + L-asparagine [cytoplasm] => H+ [extracellular] + L-asparagine [extracellular] | several | - | DIP5 | -
L-asparagine transport | L-asparagine [cytoplasm] + H+ [vacuole] => H+ [cytoplasm] + L-asparagine [vacuole] | several | - | AVT1 | -
L-aspartate transport | H+ [vacuole] + L-asparagine [vacuole] => H+ [cytoplasm] + L-asparagine [cytoplasm] | several | - | AVT3 | -
asparagine transport | L-asparagine [cytoplasm] => L-asparagine [mitochondrion] | several | - | GNP1 | -
L-aspartate transport | H+ [vacuole] + L-asparagine [vacuole] => H+ [cytoplasm] + L-asparagine [cytoplasm] | several | - | AVT4 | -
L-cystine transport | H+ [extracellular] + L-cysteine [extracellular] => H+ [cytoplasm] + L-cysteine [cytoplasm] | several | - | BAP2 | -
L-cystine transport | H+ [cytoplasm] + L-cysteine [cytoplasm] => H+ [extracellular] + L-cysteine [extracellular] | several | - | BAP2 | -
L-cystine transport | H+ [extracellular] + L-cysteine [extracellular] => H+ [cytoplasm] + L-cysteine [cytoplasm] | several | - | TAT1 | -
L-cystine transport | H+ [cytoplasm] + L-cysteine [cytoplasm] => H+ [extracellular] + L-cysteine [extracellular] | several | - | TAT1 | -
L-cystine transport | H+ [extracellular] + L-cysteine [extracellular] => H+ [cytoplasm] + L-cysteine [cytoplasm] | several | - | AGP1 | -
L-cystine transport | H+ [cytoplasm] + L-cysteine [cytoplasm] => H+ [extracellular] + L-cysteine [extracellular] | several | - | AGP1 | -
L-cystine transport | H+ [extracellular] + L-cysteine [extracellular] => H+ [cytoplasm] + L-cysteine [cytoplasm] | several | - | BAP3 | -
L-cystine transport | H+ [cytoplasm] + L-cysteine [cytoplasm] => H+ [extracellular] + L-cysteine [extracellular] | several | - | BAP3 | -
L-cystine transport | H+ [extracellular] + L-cysteine [extracellular] => H+ [cytoplasm] + L-cysteine [cytoplasm] | several | - | GNP1 | -
L-cystine transport | H+ [cytoplasm] + L-cysteine [cytoplasm] => H+ [extracellular] + L-cysteine [extracellular] | several | - | GNP1 | -
L-cystine transport | H+ [extracellular] + L-cysteine [extracellular] => H+ [cytoplasm] + L-cysteine [cytoplasm] | several | - | GAP1 | -
L-cystine transport | H+ [cytoplasm] + L-cysteine [cytoplasm] => H+ [extracellular] + L-cysteine [extracellular] | several | - | GAP1 | -
L-cystine transport | H+ [extracellular] + L-cysteine [extracellular] => H+ [cytoplasm] + L-cysteine [cytoplasm] | several | - | TAT2 | -
L-cystine transport | H+ [cytoplasm] + L-cysteine [cytoplasm] => H+ [extracellular] + L-cysteine [extracellular] | several | - | TAT2 | -
L-cysteine transporting into mitochondrion | L-cysteine [cytoplasm] => L-cysteine [mitochondrion] | several | - | - | -
L-glutamine transport | L-glutamine [cytoplasm] + H+ [vacuole] => H+ [cytoplasm] + L-glutamine [vacuole] | several | - | AVT1 | -
L-glutamine transport | H+ [vacuole] + L-glutamine [vacuole] => H+ [cytoplasm] + L-glutamine [cytoplasm] | several | - | AVT3 | -
L-glutamine transport | H+ [cytoplasm] + L-glutamine [cytoplasm] => H+ [extracellular] + L-glutamine [extracellular] | several | - | AGP1 | -
L-glutamine transport | H+ [extracellular] + L-glutamine [extracellular] => H+ [cytoplasm] + L-glutamine [cytoplasm] | several | - | AGP1 | -
L-glutamine transport | H+ [cytoplasm] + L-glutamine [cytoplasm] => H+ [extracellular] + L-glutamine [extracellular] | several | - | GNP1 | -
L-glutamine transport | H+ [extracellular] + L-glutamine [extracellular] => H+ [cytoplasm] + L-glutamine [cytoplasm] | several | - | GNP1 | -
L-glutamine transport | H+ [cytoplasm] + L-glutamine [cytoplasm] => H+ [extracellular] + L-glutamine [extracellular] | several | - | GAP1 | -
L-glutamine transport | H+ [extracellular] + L-glutamine [extracellular] => H+ [cytoplasm] + L-glutamine [cytoplasm] | several | - | GAP1 | -
L-glutamine transport | H+ [cytoplasm] + L-glutamine [cytoplasm] => H+ [extracellular] + L-glutamine [extracellular] | several | - | DIP5 | -
L-glutamine transport | H+ [extracellular] + L-glutamine [extracellular] => H+ [cytoplasm] + L-glutamine [cytoplasm] | several | - | DIP5 | -
L-glutamine transport | L-glutamine [cytoplasm] <=> L-glutamine [nucleus] | several | - | - | -
L-glutamine transport | L-glutamine [cytoplasm] <=> L-glutamine [mitochondrion] | several | - | - | -
L-glutamine transport | H+ [vacuole] + L-glutamine [vacuole] => H+ [cytoplasm] + L-glutamine [cytoplasm] | several | - | AVT4 | -
L-histidine transport, vacuolar | L-histidine [cytoplasm] + H+ [vacuole] => H+ [cytoplasm] + L-histidine [vacuole] | several | - | YPQ1 | -
Probable vacuolar amino acid transporter YPQ3 (PQ-loop repeat-containing protein 3) (Protein RTC2) (Restriction of telomere capping protein 2) | L-histidine [vacuole] => L-histidine [cytoplasm] | several | - | RTC2 | -
L-histidine transport, vacuolar | L-histidine [cytoplasm] + H+ [vacuole] => H+ [cytoplasm] + L-histidine [vacuole] | several | - | VBA2 | -
Probable vacuolar amino acid transporter YPQ3 (PQ-loop repeat-containing protein 3) (Protein RTC2) (Restriction of telomere capping protein 2) | L-histidine [vacuole] => L-histidine [cytoplasm] | several | - | YPQ2 | -
L-histidine transport, vacuolar | L-histidine [cytoplasm] + H+ [vacuole] => H+ [cytoplasm] + L-histidine [vacuole] | several | - | VBA3 | -
L-histidine transport, vacuolar | L-histidine [cytoplasm] + H+ [vacuole] => H+ [cytoplasm] + L-histidine [vacuole] | several | - | VBA1 | -
L-histidine transport | H+ [cytoplasm] + L-histidine [cytoplasm] => H+ [extracellular] + L-histidine [extracellular] | several | - | TAT1 | -
L-histidine transport | H+ [extracellular] + L-histidine [extracellular] => H+ [cytoplasm] + L-histidine [cytoplasm] | several | - | TAT1 | -
L-histidine transport | H+ [cytoplasm] + L-histidine [cytoplasm] => H+ [extracellular] + L-histidine [extracellular] | several | - | HIP1 | -
L-histidine transport | H+ [extracellular] + L-histidine [extracellular] => H+ [cytoplasm] + L-histidine [cytoplasm] | several | - | HIP1 | -
L-histidine transport | H+ [cytoplasm] + L-histidine [cytoplasm] => H+ [extracellular] + L-histidine [extracellular] | several | - | GAP1 | -
L-histidine transport | H+ [extracellular] + L-histidine [extracellular] => H+ [cytoplasm] + L-histidine [cytoplasm] | several | - | GAP1 | -
L-histidine transport, mitochondrial | L-histidine [cytoplasm] => L-histidine [mitochondrion] | several | - | RTC2 | -
Probable vacuolar amino acid transporter YPQ3 (PQ-loop repeat-containing protein 3) (Protein RTC2) (Restriction of telomere capping protein 2) | L-histidine [cytoplasm] => L-histidine [vacuole] | several | - | RTC2 | -
Probable vacuolar amino acid transporter YPQ3 (PQ-loop repeat-containing protein 3) (Protein RTC2) (Restriction of telomere capping protein 2) | L-histidine [cytoplasm] => L-histidine [vacuole] | several | - | YPQ2 | -
L-leucine transport, vacuoluar | L-leucine [vacuole] => L-leucine [cytoplasm] | several | - | ATG22 | -
L-leucine transport, vacuoluar | L-leucine [cytoplasm] => L-leucine [vacuole] | several | - | ATG22 | -
L-leucine transport, vacuoluar | H+ [vacuole] + L-leucine [vacuole] => H+ [cytoplasm] + L-leucine [cytoplasm] | several | - | AVT3 | -
L-leucine transport, vacuoluar | L-leucine [cytoplasm] + H+ [vacuole] => H+ [cytoplasm] + L-leucine [vacuole] | several | - | AVT1 | -
L-leucine transport, vacuoluar | H+ [vacuole] + L-leucine [vacuole] => H+ [cytoplasm] + L-leucine [cytoplasm] | several | - | AVT4 | -
L-leucine transport | H+ [cytoplasm] + L-leucine [cytoplasm] => H+ [extracellular] + L-leucine [extracellular] | several | - | BAP2 | -
L-leucine transport | H+ [extracellular] + L-leucine [extracellular] => H+ [cytoplasm] + L-leucine [cytoplasm] | several | - | BAP2 | -
L-leucine transport | H+ [cytoplasm] + L-leucine [cytoplasm] => H+ [extracellular] + L-leucine [extracellular] | several | - | TAT1 | -
L-leucine transport | H+ [extracellular] + L-leucine [extracellular] => H+ [cytoplasm] + L-leucine [cytoplasm] | several | - | TAT1 | -
L-leucine transport | H+ [cytoplasm] + L-leucine [cytoplasm] => H+ [extracellular] + L-leucine [extracellular] | several | - | AGP1 | -
L-leucine transport | H+ [extracellular] + L-leucine [extracellular] => H+ [cytoplasm] + L-leucine [cytoplasm] | several | - | AGP1 | -
L-leucine transport | H+ [cytoplasm] + L-leucine [cytoplasm] => H+ [extracellular] + L-leucine [extracellular] | several | - | BAP3 | -
L-leucine transport | H+ [extracellular] + L-leucine [extracellular] => H+ [cytoplasm] + L-leucine [cytoplasm] | several | - | BAP3 | -
L-leucine transport | H+ [cytoplasm] + L-leucine [cytoplasm] => H+ [extracellular] + L-leucine [extracellular] | several | - | GNP1 | -
L-leucine transport | H+ [extracellular] + L-leucine [extracellular] => H+ [cytoplasm] + L-leucine [cytoplasm] | several | - | GNP1 | -
L-leucine transport | H+ [cytoplasm] + L-leucine [cytoplasm] => H+ [extracellular] + L-leucine [extracellular] | several | - | GAP1 | -
L-leucine transport | H+ [extracellular] + L-leucine [extracellular] => H+ [cytoplasm] + L-leucine [cytoplasm] | several | - | GAP1 | -
L-lysine transport | L-lysine [cytoplasm] + H+ [vacuole] => H+ [cytoplasm] + L-lysine [vacuole] | several | - | YPQ1 | -
Probable vacuolar amino acid transporter YPQ3 (PQ-loop repeat-containing protein 3) (Protein RTC2) (Restriction of telomere capping protein 2) | L-lysine [vacuole] => L-lysine [cytoplasm] | several | - | RTC2 | -
L-lysine transport | L-lysine [cytoplasm] + H+ [vacuole] => H+ [cytoplasm] + L-lysine [vacuole] | several | - | VBA2 | -
Probable vacuolar amino acid transporter YPQ3 (PQ-loop repeat-containing protein 3) (Protein RTC2) (Restriction of telomere capping protein 2) | L-lysine [vacuole] => L-lysine [cytoplasm] | several | - | YPQ2 | -
L-lysine transport | L-lysine [cytoplasm] + H+ [vacuole] => H+ [cytoplasm] + L-lysine [vacuole] | several | - | VBA3 | -
L-lysine transport | L-lysine [cytoplasm] + H+ [vacuole] => H+ [cytoplasm] + L-lysine [vacuole] | several | - | VBA1 | -
L-lysine transport | H+ [cytoplasm] + L-lysine [cytoplasm] => H+ [extracellular] + L-lysine [extracellular] | several | - | GAP1 | -
L-lysine transport | H+ [extracellular] + L-lysine [extracellular] => H+ [cytoplasm] + L-lysine [cytoplasm] | several | - | GAP1 | -
L-lysine transport | H+ [cytoplasm] + L-lysine [cytoplasm] => H+ [extracellular] + L-lysine [extracellular] | several | - | LYP1 | -
L-lysine transport | H+ [extracellular] + L-lysine [extracellular] => H+ [cytoplasm] + L-lysine [cytoplasm] | several | - | LYP1 | -
lysine transport | L-lysine [cytoplasm] => L-lysine [mitochondrion] | several | - | RTC2 | -
Probable vacuolar amino acid transporter YPQ3 (PQ-loop repeat-containing protein 3) (Protein RTC2) (Restriction of telomere capping protein 2) | L-lysine [cytoplasm] => L-lysine [vacuole] | several | - | RTC2 | -
Probable vacuolar amino acid transporter YPQ3 (PQ-loop repeat-containing protein 3) (Protein RTC2) (Restriction of telomere capping protein 2) | L-lysine [cytoplasm] => L-lysine [vacuole] | several | - | YPQ2 | -
L-methionine transport | H+ [extracellular] + L-methionine [extracellular] => H+ [cytoplasm] + L-methionine [cytoplasm] | several | - | BAP2 | -
L-methionine transport | H+ [cytoplasm] + L-methionine [cytoplasm] => H+ [extracellular] + L-methionine [extracellular] | several | - | BAP2 | -
L-methionine transport | H+ [extracellular] + L-methionine [extracellular] => H+ [cytoplasm] + L-methionine [cytoplasm] | several | - | AGP1 | -
L-methionine transport | H+ [cytoplasm] + L-methionine [cytoplasm] => H+ [extracellular] + L-methionine [extracellular] | several | - | AGP1 | -
L-methionine transport | H+ [extracellular] + L-methionine [extracellular] => H+ [cytoplasm] + L-methionine [cytoplasm] | several | - | BAP3 | -
L-methionine transport | H+ [cytoplasm] + L-methionine [cytoplasm] => H+ [extracellular] + L-methionine [extracellular] | several | - | BAP3 | -
L-methionine transport | H+ [extracellular] + L-methionine [extracellular] => H+ [cytoplasm] + L-methionine [cytoplasm] | several | - | GNP1 | -
L-methionine transport | H+ [cytoplasm] + L-methionine [cytoplasm] => H+ [extracellular] + L-methionine [extracellular] | several | - | GNP1 | -
L-methionine transport | H+ [extracellular] + L-methionine [extracellular] => H+ [cytoplasm] + L-methionine [cytoplasm] | several | - | MUP1 | -
L-methionine transport | H+ [cytoplasm] + L-methionine [cytoplasm] => H+ [extracellular] + L-methionine [extracellular] | several | - | MUP1 | -
L-methionine transport | H+ [extracellular] + L-methionine [extracellular] => H+ [cytoplasm] + L-methionine [cytoplasm] | several | - | MUP3 | -
L-methionine transport | H+ [cytoplasm] + L-methionine [cytoplasm] => H+ [extracellular] + L-methionine [extracellular] | several | - | MUP3 | -
L-methionine transport | H+ [extracellular] + L-methionine [extracellular] => H+ [cytoplasm] + L-methionine [cytoplasm] | several | - | GAP1 | -
L-methionine transport | H+ [cytoplasm] + L-methionine [cytoplasm] => H+ [extracellular] + L-methionine [extracellular] | several | - | GAP1 | -
L-methionine transport, vacuoluar | L-methionine [cytoplasm] <=> L-methionine [vacuole] | several | - | - | -
L-methionine transporting into mitochondrion | L-methionine [cytoplasm] => L-methionine [mitochondrion] | several | - | - | -
methionine transport | L-methionine [mitochondrion] => L-methionine [cytoplasm] | several | - | GNP1 | -
L-phenylalanine transport | H+ [extracellular] + L-phenylalanine [extracellular] => H+ [cytoplasm] + L-phenylalanine [cytoplasm] | several | - | BAP2 | -
L-phenylalanine transport | H+ [cytoplasm] + L-phenylalanine [cytoplasm] => H+ [extracellular] + L-phenylalanine [extracellular] | several | - | BAP2 | -
L-phenylalanine transport | H+ [extracellular] + L-phenylalanine [extracellular] => H+ [cytoplasm] + L-phenylalanine [cytoplasm] | several | - | AGP1 | -
L-phenylalanine transport | H+ [cytoplasm] + L-phenylalanine [cytoplasm] => H+ [extracellular] + L-phenylalanine [extracellular] | several | - | AGP1 | -
L-phenylalanine transport | H+ [extracellular] + L-phenylalanine [extracellular] => H+ [cytoplasm] + L-phenylalanine [cytoplasm] | several | - | BAP3 | -
L-phenylalanine transport | H+ [cytoplasm] + L-phenylalanine [cytoplasm] => H+ [extracellular] + L-phenylalanine [extracellular] | several | - | BAP3 | -
L-phenylalanine transport | H+ [extracellular] + L-phenylalanine [extracellular] => H+ [cytoplasm] + L-phenylalanine [cytoplasm] | several | - | GAP1 | -
L-phenylalanine transport | H+ [cytoplasm] + L-phenylalanine [cytoplasm] => H+ [extracellular] + L-phenylalanine [extracellular] | several | - | GAP1 | -
L-phenylalanine transport | H+ [extracellular] + L-phenylalanine [extracellular] => H+ [cytoplasm] + L-phenylalanine [cytoplasm] | several | - | TAT2 | -
L-phenylalanine transport | H+ [cytoplasm] + L-phenylalanine [cytoplasm] => H+ [extracellular] + L-phenylalanine [extracellular] | several | - | TAT2 | -
phenylalanine transport | L-phenylalanine [cytoplasm] => L-phenylalanine [mitochondrion] | several | - | - | -

Subsystem: Transport